Pathway: Microbial metabolism in diverse environments - Shewanella oncorhynchi (part 1 of 2)
KEGG pathway sog01120
Organism: Shewanella oncorhynchi (Prokaryotes > Bacteria > other Gammaproteobacteria > Shewanella)
Genes are placed on KEGG's reference pathway by orthology. The organism may not use every step.
Class: Pathway map

Pentose phosphate pathway (Pentose phosphate cycle) (module M00004, complete in this genome):
1) beta-D-Glucose 6-phosphate <=> D-Glucono-1,5-lactone 6-phosphate. beta-D-Glucose 6-phosphate + NADP+ <=> D-Glucono-1,5-lactone 6-phosphate + NADPH + H+ (R02736, EC 1.1.1.363, 1.1.1.49). Catalysed by glucose-6-phosphate 1-dehydrogenase: zwf (RA178_11850). Alternatively: beta-D-Glucose 6-phosphate + NAD+ <=> D-Glucono-1,5-lactone 6-phosphate + NADH + H+ (R10907, EC 1.1.1.363). Catalysed by glucose-6-phosphate 1-dehydrogenase: zwf.
2) D-Glucono-1,5-lactone 6-phosphate <=> 6-Phospho-D-gluconate. D-Glucono-1,5-lactone 6-phosphate + H2O <=> 6-Phospho-D-gluconate (R02035, EC 3.1.1.31). Catalysed by 6-phosphogluconolactonase: pgl (RA178_11845).
3) 6-Phospho-D-gluconate <=> D-Ribulose 5-phosphate. 6-Phospho-D-gluconate + NADP+ <=> D-Ribulose 5-phosphate + CO2 + NADPH + H+ (R01528, EC 1.1.1.44). Catalysed by 6-phosphogluconate dehydrogenase: gndA (RA178_07805). Alternatively: 6-Phospho-D-gluconate + NAD+ <=> D-Ribulose 5-phosphate + CO2 + NADH + H+ (R10221, EC 1.1.1.343). Catalysed by 6-phosphogluconate dehydrogenase: gndA.
4) D-Ribulose 5-phosphate <=> D-Xylulose 5-phosphate (R01529, EC 5.1.3.1). Catalysed by ribulose-phosphate 3-epimerase: rpe (RA178_20735).
5) From the product of step 3: D-Ribulose 5-phosphate <=> D-Ribose 5-phosphate. D-Ribose 5-phosphate <=> D-Ribulose 5-phosphate (R01056, EC 5.3.1.6). Catalysed by ribose 5-phosphate isomerase A: rpiA (RA178_05040).
6) D-Ribose 5-phosphate + D-Xylulose 5-phosphate <=> Sedoheptulose 7-phosphate + D-Glyceraldehyde 3-phosphate. Sedoheptulose 7-phosphate + D-Glyceraldehyde 3-phosphate <=> D-Ribose 5-phosphate + D-Xylulose 5-phosphate (R01641, EC 2.2.1.1). Catalysed by transketolase: tkt (RA178_17855).
7) Sedoheptulose 7-phosphate + D-Glyceraldehyde 3-phosphate <=> D-Erythrose 4-phosphate + D-Fructose 6-phosphate (R08575, EC 2.2.1.2). Catalysed by transaldolase: tal (RA178_16740).
8) D-Erythrose 4-phosphate + D-Xylulose 5-phosphate <=> D-Fructose 6-phosphate + D-Glyceraldehyde 3-phosphate. D-Fructose 6-phosphate + D-Glyceraldehyde 3-phosphate <=> D-Erythrose 4-phosphate + D-Xylulose 5-phosphate (R01067, EC 2.2.1.1). Catalysed by transketolase: tkt.
9) D-Fructose 6-phosphate <=> alpha-D-Glucose 6-phosphate. alpha-D-Glucose 6-phosphate <=> D-Fructose 6-phosphate (R13199, EC 5.3.1.9). Catalysed by glucose-6-phosphate isomerase: pgi (RA178_16745).
10) alpha-D-Glucose 6-phosphate <=> beta-D-Glucose 6-phosphate (R02739, EC 5.1.3.15, 5.3.1.9). Catalysed by glucose-6-phosphate 1-epimerase: RA178_13830; glucose-6-phosphate isomerase: pgi.

Methylcitrate cycle (module M00982, complete in this genome):
1) Oxaloacetate + Propanoyl-CoA <=> 2-Methylcitrate. 2-Methylcitrate + CoA <=> Propanoyl-CoA + Oxaloacetate + H2O (R00931, EC 2.3.3.5). Catalysed by 2-methylcitrate synthase: prpC (RA178_20435).
2) 2-Methylcitrate <=> 2-Methyl-trans-aconitate. 2-Methylcitrate <=> 2-Methyl-trans-aconitate + H2O (R11263, EC 4.2.1.117). Catalysed by 2-methylcitrate dehydratase (2-methyl-trans-aconitate forming): acnD (RA178_20440).
3) 2-Methyl-trans-aconitate <=> (Z)-But-2-ene-1,2,3-tricarboxylate (R11264, EC 5.3.3.-). Catalysed by 2-methylaconitate isomerase: prpF (RA178_20445).
4) (Z)-But-2-ene-1,2,3-tricarboxylate <=> (2S,3R)-3-Hydroxybutane-1,2,3-tricarboxylate. (2S,3R)-3-Hydroxybutane-1,2,3-tricarboxylate <=> (Z)-But-2-ene-1,2,3-tricarboxylate + H2O (R04425, EC 4.2.1.99). Catalysed by aconitate hydratase 2 / 2-methylisocitrate dehydratase: acnB (RA178_19770).
5) (2S,3R)-3-Hydroxybutane-1,2,3-tricarboxylate <=> Succinate. (2S,3R)-3-Hydroxybutane-1,2,3-tricarboxylate <=> Pyruvate + Succinate (R00409, EC 4.1.3.30). Catalysed by isocitrate/methylisocitrate lyase: aceA (RA178_15835); methylisocitrate lyase: prpB (RA178_20430).
6) Succinate <=> Fumarate. Quinone + Succinate <=> Hydroquinone + Fumarate (R02164, EC 1.3.5.1). Catalysed by succinate dehydrogenase flavoprotein subunit: RA178_03020, RA178_19935; succinate dehydrogenase flavoprotein subunit: sdhA (RA178_09945); succinate dehydrogenase iron-sulfur subunit: RA178_09950; succinate dehydrogenase cytochrome b subunit: sdhC (RA178_09935); succinate dehydrogenase membrane anchor subunit: sdhD (RA178_09940); succinate dehydrogenase iron-sulfur subunit: RA178_03015, RA178_19930; succinate dehydrogenase subunit C: RA178_03025, RA178_19940, RA178_19945.
7) Fumarate <=> (S)-Malate. (S)-Malate <=> Fumarate + H2O (R01082, EC 4.2.1.2). Catalysed by fumarate hydratase, class I: RA178_12605; fumarate hydratase, class II: fumC (RA178_02805).
8) (S)-Malate <=> Oxaloacetate. (S)-Malate + NAD+ <=> Oxaloacetate + NADH + H+ (R00342, EC 1.1.1.37). Catalysed by malate dehydrogenase: mdh (RA178_18595).

Entner-Doudoroff pathway, glucose-6P => glyceraldehyde-3P + pyruvate (module M00008, complete in this genome):
1) beta-D-Glucose 6-phosphate <=> D-Glucono-1,5-lactone 6-phosphate. Reaction R02736 (zwf), as in step 1 of module M00004.
2) D-Glucono-1,5-lactone 6-phosphate <=> 6-Phospho-D-gluconate. Reaction R02035 (pgl), as in step 2 of module M00004.
3) 6-Phospho-D-gluconate <=> 2-Dehydro-3-deoxy-6-phospho-D-gluconate. 6-Phospho-D-gluconate <=> 2-Dehydro-3-deoxy-6-phospho-D-gluconate + H2O (R02036, EC 4.2.1.12). Catalysed by phosphogluconate dehydratase: edd (RA178_11840).
4) 2-Dehydro-3-deoxy-6-phospho-D-gluconate <=> D-Glyceraldehyde 3-phosphate + Pyruvate (R05605, EC 4.1.2.14). Catalysed by 2-dehydro-3-deoxyphosphogluconate aldolase / (4S)-4-hydroxy-2-oxoglutarate aldolase: RA178_11835.

Assimilatory sulfate reduction, sulfate => H2S (module M00176, complete in this genome):
1) Sulfate <=> Adenylyl sulfate. ATP + Sulfate <=> Diphosphate + Adenylyl sulfate (R00529, EC 2.7.7.4). Catalysed by sulfate adenylyltransferase subunit 1: cysN (RA178_04505); sulfate adenylyltransferase subunit 2: cysD (RA178_04500).
2) Adenylyl sulfate <=> 3'-Phosphoadenylyl sulfate. ATP + Adenylyl sulfate <=> ADP + 3'-Phosphoadenylyl sulfate (R00509, EC 2.7.1.25). Catalysed by adenylylsulfate kinase: cysC (RA178_04515).
3) 3'-Phosphoadenylyl sulfate <=> Sulfite. Thioredoxin + 3'-Phosphoadenylyl sulfate <=> Thioredoxin disulfide + Sulfite + Adenosine 3',5'-bisphosphate (R02021, EC 1.8.4.8). Catalysed by phosphoadenosine phosphosulfate reductase: RA178_04470.
4) Sulfite <=> Hydrogen sulfide. Hydrogen sulfide + 3 NADP+ + 3 H2O <=> Sulfite + 3 NADPH + 3 H+ (R00858, EC 1.8.1.2). Catalysed by sulfite reductase (NADPH) flavoprotein alpha-component: RA178_04460; sulfite reductase (NADPH) hemoprotein beta-component: cysI (RA178_04465).

Phosphate acetyltransferase-acetate kinase pathway, acetyl-CoA => acetate (module M00579, complete in this genome):
1) Acetyl-CoA <=> Acetyl phosphate. Acetyl-CoA + Orthophosphate <=> CoA + Acetyl phosphate (R00230, EC 2.3.1.8). Catalysed by phosphate acetyltransferase: pta (RA178_08565).
2) Acetyl phosphate <=> Acetate. ATP + Acetate <=> ADP + Acetyl phosphate (R00315, EC 2.7.2.1). Catalysed by acetate kinase: ackA (RA178_08570).

Reductive pentose phosphate cycle (Calvin cycle) (module M00165, partly present):
1) CO2 + D-Ribulose 1,5-bisphosphate <=> 3-Phospho-D-glycerate. Reaction R00024. No gene is listed for this step.
2) 3-Phospho-D-glycerate <=> 3-Phospho-D-glyceroyl phosphate. ATP + 3-Phospho-D-glycerate <=> ADP + 3-Phospho-D-glyceroyl phosphate (R01512, EC 2.7.2.3). Catalysed by phosphoglycerate kinase: RA178_17845.
3) 3-Phospho-D-glyceroyl phosphate <=> D-Glyceraldehyde 3-phosphate. D-Glyceraldehyde 3-phosphate + Orthophosphate + NAD+ <=> 3-Phospho-D-glyceroyl phosphate + NADH + H+ (R01061, EC 1.2.1.12). Catalysed by glyceraldehyde 3-phosphate dehydrogenase (phosphorylating): RA178_11725, gap (RA178_11735).
4) D-Glyceraldehyde 3-phosphate <=> Glycerone phosphate (R01015, EC 5.3.1.1). Catalysed by triosephosphate isomerase (TIM): tpiA (RA178_05380).
5) D-Glyceraldehyde 3-phosphate + Glycerone phosphate <=> D-Fructose 1,6-bisphosphate. D-Fructose 1,6-bisphosphate <=> Glycerone phosphate + D-Glyceraldehyde 3-phosphate (R01068, EC 4.1.2.13). Catalysed by fructose-bisphosphate aldolase, class II: fba (RA178_17840).
6) D-Fructose 1,6-bisphosphate <=> D-Fructose 6-phosphate. D-Fructose 1,6-bisphosphate + H2O <=> D-Fructose 6-phosphate + Orthophosphate (R00762, EC 3.1.3.11). Catalysed by fructose-1,6-bisphosphatase I: RA178_18770.
7) D-Fructose 6-phosphate + D-Glyceraldehyde 3-phosphate <=> D-Erythrose 4-phosphate + D-Xylulose 5-phosphate. Reaction R01067 (tkt), as in step 8 of module M00004.
8) D-Erythrose 4-phosphate + Glycerone phosphate <=> Sedoheptulose 1,7-bisphosphate. Sedoheptulose 1,7-bisphosphate <=> Glycerone phosphate + D-Erythrose 4-phosphate (R01829, EC 4.1.2.13). Catalysed by fructose-bisphosphate aldolase, class II: fba.
9) From the product of step 7: D-Erythrose 4-phosphate + D-Fructose 6-phosphate <=> Sedoheptulose 7-phosphate + D-Glyceraldehyde 3-phosphate. Reaction R08575 (tal), as in step 7 of module M00004.
10) From the product of step 8: Sedoheptulose 1,7-bisphosphate <=> Sedoheptulose 7-phosphate. Reaction R01845. No gene is listed for this step.
11) Sedoheptulose 7-phosphate + D-Glyceraldehyde 3-phosphate <=> D-Ribose 5-phosphate + D-Xylulose 5-phosphate. Reaction R01641 (tkt), as in step 6 of module M00004.
12) D-Ribose 5-phosphate <=> D-Ribulose 5-phosphate. Reaction R01056 (rpiA), as in step 5 of module M00004.
13) From the product of step 11: D-Xylulose 5-phosphate <=> D-Ribulose 5-phosphate. Reaction R01529 (rpe), as in step 4 of module M00004.
14) D-Ribulose 5-phosphate <=> D-Ribulose 1,5-bisphosphate. ATP + D-Ribulose 5-phosphate <=> ADP + D-Ribulose 1,5-bisphosphate (R01523, EC 2.7.1.19). Catalysed by phosphoribulokinase: RA178_04165.

Reductive citrate cycle (Arnon-Buchanan cycle) (module M00173, partly present):
1) Acetyl-CoA <=> Pyruvate. Reaction R01196 or R10866. No gene is listed for this step.
2) Pyruvate <=> Phosphoenolpyruvate. ATP + Pyruvate + H2O <=> AMP + Phosphoenolpyruvate + Orthophosphate (R00199, EC 2.7.9.2). Catalysed by pyruvate, water dikinase: ppsA (RA178_10085).
3) Phosphoenolpyruvate <=> Oxaloacetate. Orthophosphate + Oxaloacetate <=> H2O + Phosphoenolpyruvate + CO2 (R00345, EC 4.1.1.31). Catalysed by phosphoenolpyruvate carboxylase: ppc (RA178_20825).
4) Oxaloacetate <=> (S)-Malate. Reaction R00342 (mdh), as in step 8 of module M00982.
5) (S)-Malate <=> Fumarate. Reaction R01082 (RA178_12605, fumC), as in step 7 of module M00982.
6) Fumarate <=> Succinate. Reaction R02164 (RA178_03020, RA178_19935, sdhA, RA178_09950, sdhC, sdhD, RA178_03015, RA178_19930, RA178_03025, RA178_19940, RA178_19945), as in step 6 of module M00982.
7) Succinate <=> Succinyl-CoA. ATP + Succinate + CoA <=> ADP + Orthophosphate + Succinyl-CoA (R00405, EC 6.2.1.5). Catalysed by succinyl-CoA synthetase alpha subunit: sucD (RA178_09970); succinyl-CoA synthetase beta subunit: sucC (RA178_09965).
8) Succinyl-CoA <=> 2-Oxoglutarate. Reaction R01197. No gene is listed for this step.
9) 2-Oxoglutarate <=> Isocitrate. Isocitrate + NADP+ <=> 2-Oxoglutarate + CO2 + NADPH + H+ (R00267, EC 1.1.1.42). Catalysed by isocitrate dehydrogenase: RA178_10150.
10) Isocitrate <=> cis-Aconitate. Isocitrate <=> cis-Aconitate + H2O (R01900, EC 4.2.1.3). Catalysed by aconitate hydratase 2 / 2-methylisocitrate dehydratase: acnB.
11) cis-Aconitate <=> Citrate. Citrate <=> cis-Aconitate + H2O (R01325, EC 4.2.1.3). Catalysed by aconitate hydratase 2 / 2-methylisocitrate dehydratase: acnB.
12) Citrate <=> (3S)-Citryl-CoA. Reaction R01322. No gene is listed for this step.
13) (3S)-Citryl-CoA <=> Oxaloacetate + Acetyl-CoA. Reaction R00354. No gene is listed for this step.

Formaldehyde assimilation, serine pathway (module M00346, partly present):
1) Glycine <=> L-Serine. 5,10-Methylenetetrahydrofolate + Glycine + H2O <=> Tetrahydrofolate + L-Serine (R00945, EC 2.1.2.1). Catalysed by glycine hydroxymethyltransferase: glyA (RA178_05920).
2) L-Serine <=> Hydroxypyruvate. L-Serine + Glyoxylate <=> Hydroxypyruvate + Glycine (R00588, EC 2.6.1.45). Catalysed by alanine-glyoxylate transaminase / serine-glyoxylate transaminase / serine-pyruvate transaminase: RA178_20190.
3) Hydroxypyruvate <=> D-Glycerate. D-Glycerate + NAD+ <=> Hydroxypyruvate + NADH + H+ (R01388, EC 1.1.1.29). Catalysed by glycerate dehydrogenase: RA178_17055.
4) D-Glycerate <=> 2-Phospho-D-glycerate. D-Glycerate + ATP <=> 2-Phospho-D-glycerate + ADP (R08572, EC 2.7.1.165). Catalysed by glycerate 2-kinase: RA178_14510.
5) 2-Phospho-D-glycerate <=> Phosphoenolpyruvate. 2-Phospho-D-glycerate <=> Phosphoenolpyruvate + H2O (R00658, EC 4.2.1.11). Catalysed by enolase 1/2/3: eno (RA178_06055).
6) Phosphoenolpyruvate <=> Oxaloacetate. Reaction R00345 (ppc), as in step 3 of module M00173.
7) Oxaloacetate <=> (S)-Malate. Reaction R00342 (mdh), as in step 8 of module M00982.
8) (S)-Malate <=> L-Malyl-CoA. Reaction R01256. No gene is listed for this step.
9) L-Malyl-CoA <=> Glyoxylate. Reaction R00473. No gene is listed for this step.
10) Glyoxylate <=> Glycine. Reaction R00588 (RA178_20190), as in step 2 of module M00346.

Dissimilatory nitrate reduction, nitrate => ammonia (module M00530, partly present):
1) Nitrate => Nitrite. Nitrite + Acceptor + H2O <=> Nitrate + Reduced acceptor (R00798, EC 1.7.99.-). Catalysed by nitrate reductase (cytochrome): napA (RA178_04045), napA (RA178_12645); nitrate reductase (cytochrome), electron transfer subunit: napB (RA178_04040), RA178_12640. Alternatively: 2 Ferrocytochrome + Nitrate <=> 2 Ferricytochrome + Nitrite + H2O (R03071, EC 1.9.6.1). Catalysed by nitrate reductase (cytochrome): napA.
2) Nitrite <=> Ammonia. Ammonia + 2 H2O + 6 Ferricytochrome c <=> Nitrite + 6 Ferrocytochrome c + 6 H+ (R05712, EC 1.7.2.2). Catalysed by nitrite reductase (cytochrome c-552): RA178_05080, nrfA (RA178_18720).

Further reactions:
Acetyl-CoA <=> Malonyl-CoA. ATP + Acetyl-CoA + HCO3- <=> ADP + Orthophosphate + Malonyl-CoA (R00742, EC 6.4.1.2). Catalysed by acetyl-CoA carboxylase biotin carboxyl carrier protein: accB (RA178_19420).
3-Hydroxypropionyl-CoA <=> Propenoyl-CoA. 3-Hydroxypropionyl-CoA <=> Propenoyl-CoA + H2O (R03045, EC 4.2.1.17). Catalysed by 3-hydroxyacyl-CoA dehydrogenase / enoyl-CoA hydratase / 3-hydroxybutyryl-CoA epimerase: fadJ (RA178_08195); 3-hydroxyacyl-CoA dehydrogenase / enoyl-CoA hydratase / 3-hydroxybutyryl-CoA epimerase / enoyl-CoA isomerase: fadB (RA178_00105).
Propenoyl-CoA <=> Propanoyl-CoA. Propanoyl-CoA + NADP+ <=> Propenoyl-CoA + NADPH + H+ (R00919, EC 1.3.1.-). Catalysed by acrylyl-CoA reductase (NADPH): RA178_01385.
Crotonoyl-CoA <=> (S)-3-Hydroxybutanoyl-CoA. (S)-3-Hydroxybutanoyl-CoA <=> Crotonoyl-CoA + H2O (R03026, EC 4.2.1.17). Catalysed by 3-hydroxyacyl-CoA dehydrogenase / enoyl-CoA hydratase / 3-hydroxybutyryl-CoA epimerase: fadJ; 3-hydroxyacyl-CoA dehydrogenase / enoyl-CoA hydratase / 3-hydroxybutyryl-CoA epimerase / enoyl-CoA isomerase: fadB.
(S)-3-Hydroxybutanoyl-CoA <=> Acetoacetyl-CoA. (S)-3-Hydroxybutanoyl-CoA + NAD+ <=> Acetoacetyl-CoA + NADH + H+ (R01975, EC 1.1.1.35). Catalysed by 3-hydroxyacyl-CoA dehydrogenase / enoyl-CoA hydratase / 3-hydroxybutyryl-CoA epimerase: fadJ; 3-hydroxyacyl-CoA dehydrogenase / enoyl-CoA hydratase / 3-hydroxybutyryl-CoA epimerase / enoyl-CoA isomerase: fadB.
Acetoacetyl-CoA <=> Acetyl-CoA. 2 Acetyl-CoA <=> CoA + Acetoacetyl-CoA (R00238, EC 2.3.1.16, 2.3.1.9). Catalysed by acetyl-CoA C-acetyltransferase: RA178_14920; acetyl-CoA acyltransferase: fadA (RA178_00100), fadI (RA178_08190).
Acetaldehyde <=> Acetyl-CoA. Acetaldehyde + CoA + NAD+ <=> Acetyl-CoA + NADH + H+ (R00228, EC 1.2.1.10). Catalysed by acetaldehyde dehydrogenase / alcohol dehydrogenase: adhE (RA178_12585).
Acetoacetyl-CoA <=> (R)-3-Hydroxybutanoyl-CoA. (R)-3-Hydroxybutanoyl-CoA + NADP+ <=> Acetoacetyl-CoA + NADPH + H+ (R01977, EC 1.1.1.36). Catalysed by acetoacetyl-CoA reductase: RA178_07150.
Oxaloacetate + Acetyl-CoA <=> Citrate. Citrate + CoA <=> Acetyl-CoA + H2O + Oxaloacetate (R00351, EC 2.3.3.1, 2.3.3.5). Catalysed by citrate synthase: RA178_09930; 2-methylcitrate synthase: prpC.
Isocitrate <=> Oxalosuccinate. Isocitrate + NADP+ <=> Oxalosuccinate + NADPH + H+ (R01899, EC 1.1.1.42). Catalysed by isocitrate dehydrogenase: RA178_10150.
Oxalosuccinate <=> 2-Oxoglutarate. Oxalosuccinate <=> 2-Oxoglutarate + CO2 (R00268, EC 1.1.1.42). Catalysed by isocitrate dehydrogenase: RA178_10150.
2-Oxoglutarate <=> L-Glutamate. L-Glutamate + NADP+ + H2O <=> 2-Oxoglutarate + Ammonia + NADPH + H+ (R00248, EC 1.4.1.13). Catalysed by glutamate synthase (NADPH) large chain: gltB (RA178_16260); glutamate synthase (NADPH) small chain: RA178_16265.
5-Aminopentanoate <=> 5-Oxopentanoate. 5-Aminopentanoate + 2-Oxoglutarate <=> 5-Oxopentanoate + L-Glutamate (R02274, EC 2.6.1.48). Catalysed by 4-aminobutyrate aminotransferase / (S)-3-amino-2-methylpropionate transaminase / 5-aminovalerate transaminase: gabT (RA178_16455).
5-Oxopentanoate <=> Glutarate. 5-Oxopentanoate + NAD+ + H2O <=> Glutarate + NADH + H+ (R02401, EC 1.2.1.20). Catalysed by succinate-semialdehyde dehydrogenase / glutarate-semialdehyde dehydrogenase: RA178_04745, gabD (RA178_16460).
5-Carboxy-2-pentenoyl-CoA <=> (3S)-3-Hydroxyadipyl-CoA. 5-Carboxy-2-pentenoyl-CoA + H2O <=> (3S)-3-Hydroxyadipyl-CoA (R06942, EC 4.2.1.17). Catalysed by 3-hydroxyacyl-CoA dehydrogenase / enoyl-CoA hydratase / 3-hydroxybutyryl-CoA epimerase: fadJ; 3-hydroxyacyl-CoA dehydrogenase / enoyl-CoA hydratase / 3-hydroxybutyryl-CoA epimerase / enoyl-CoA isomerase: fadB.
(3S)-3-Hydroxyadipyl-CoA <=> 3-Oxoadipyl-CoA. (3S)-3-Hydroxyadipyl-CoA + NAD+ <=> 3-Oxoadipyl-CoA + NADH + H+ (R06941, EC 1.1.1.35). Catalysed by 3-hydroxyacyl-CoA dehydrogenase / enoyl-CoA hydratase / 3-hydroxybutyryl-CoA epimerase: fadJ; 3-hydroxyacyl-CoA dehydrogenase / enoyl-CoA hydratase / 3-hydroxybutyryl-CoA epimerase / enoyl-CoA isomerase: fadB.
3-Oxoadipyl-CoA <=> Succinyl-CoA. Succinyl-CoA + Acetyl-CoA <=> CoA + 3-Oxoadipyl-CoA (R00829, EC 2.3.1.16). Catalysed by acetyl-CoA acyltransferase: fadA, fadI.
Acetate <=> Acetyl-CoA. ATP + Acetate + CoA <=> AMP + Diphosphate + Acetyl-CoA (R00235, EC 6.2.1.1). Catalysed by acetyl-CoA synthetase: acs (RA178_13640).
Formate + Tetrahydrofolate <=> 10-Formyltetrahydrofolate. Tetrahydrofolate + Formate + ATP <=> ADP + Orthophosphate + 10-Formyltetrahydrofolate (R00943, EC 6.3.4.3). Catalysed by formate--tetrahydrofolate ligase: RA178_19210.
10-Formyltetrahydrofolate <=> 5,10-Methenyltetrahydrofolate. 5,10-Methenyltetrahydrofolate + H2O <=> 10-Formyltetrahydrofolate + H+ (R01655, EC 3.5.4.9). Catalysed by methylenetetrahydrofolate dehydrogenase (NADP+) / methenyltetrahydrofolate cyclohydrolase: folD (RA178_14400).
5,10-Methenyltetrahydrofolate <=> 5,10-Methylenetetrahydrofolate. 5,10-Methylenetetrahydrofolate + NADP+ <=> 5,10-Methenyltetrahydrofolate + NADPH (R01220, EC 1.5.1.5). Catalysed by methylenetetrahydrofolate dehydrogenase (NADP+) / methenyltetrahydrofolate cyclohydrolase: folD.
5,10-Methylenetetrahydrofolate <=> 5-Methyltetrahydrofolate. 5-Methyltetrahydrofolate + NAD+ <=> 5,10-Methylenetetrahydrofolate + NADH + H+ (R07168, EC 1.5.1.54). Catalysed by methylenetetrahydrofolate reductase (NADH): metF (RA178_02900).
(2R)-3-Sulfolactate <=> 3-Sulfopyruvate. (2R)-3-Sulfolactate + NAD+ <=> 3-Sulfopyruvate + NADH + H+ (R07136, EC 1.1.1.37). Catalysed by malate dehydrogenase: mdh.
L-Aspartate <=> 4-Phospho-L-aspartate. ATP + L-Aspartate <=> ADP + 4-Phospho-L-aspartate (R00480, EC 2.7.2.4). Catalysed by aspartate kinase: RA178_06120, lysC (RA178_18750); bifunctional aspartokinase / homoserine dehydrogenase 1: thrA (RA178_16015); bifunctional aspartokinase / homoserine dehydrogenase 2: RA178_02895.
4-Phospho-L-aspartate <=> L-Aspartate 4-semialdehyde. L-Aspartate 4-semialdehyde + Orthophosphate + NADP+ <=> 4-Phospho-L-aspartate + NADPH + H+ (R02291, EC 1.2.1.11). Catalysed by aspartate-semialdehyde dehydrogenase: RA178_08275.
3-Oxopropanoate <=> Acetyl-CoA. 3-Oxopropanoate + CoA + NAD+ <=> Acetyl-CoA + CO2 + NADH + H+ (R00705, EC 1.2.1.18, 1.2.1.27). Catalysed by malonate-semialdehyde dehydrogenase (acetylating) / methylmalonate-semialdehyde dehydrogenase: RA178_14915, RA178_16540.
3-Oxopropanoate <=> Acetyl-CoA. 3-Oxopropanoate + CoA + NADP+ <=> Acetyl-CoA + CO2 + NADPH + H+ (R00706, EC 1.2.1.18). Catalysed by malonate-semialdehyde dehydrogenase (acetylating) / methylmalonate-semialdehyde dehydrogenase: RA178_14915, RA178_16540.
Oxaloacetate <=> Phosphoenolpyruvate. ATP + Oxaloacetate <=> ADP + Phosphoenolpyruvate + CO2 (R00341, EC 4.1.1.49). Catalysed by phosphoenolpyruvate carboxykinase (ATP): RA178_00770.
(S)-Malate <=> Pyruvate + CO2. (S)-Malate + NADP+ <=> Pyruvate + CO2 + NADPH + H+ (R00216, EC 1.1.1.40). Catalysed by malate dehydrogenase (oxaloacetate-decarboxylating)(NADP+): RA178_02600.
3-(Methylthio)propanoyl-CoA <=> 3-(Methylthio)acryloyl-CoA. 3-(Methylthio)propanoyl-CoA + Acceptor <=> 3-(Methylthio)acryloyl-CoA + Reduced acceptor (R11130, EC 1.3.99.41). Catalysed by 3-(methylsulfanyl)propanoyl-CoA dehydrogenase: RA178_11190, RA178_13825.
Thiosulfate <=> Tetrathionate. 2 Thiosulfate + 2 Ferricytochrome c <=> Tetrathionate + 2 Ferrocytochrome c (R00029, EC 1.8.2.2). Catalysed by thiosulfate dehydrogenase: RA178_02930.
Acetaldehyde <=> Acetate. Acetaldehyde + NADP+ + H2O <=> Acetate + NADPH + H+ (R00711, EC 1.2.1.-). Catalysed by aldehyde dehydrogenase: RA178_01365.
Glycolate <=> Glyoxylate. Glycolate + NAD+ <=> Glyoxylate + NADH + H+ (R00717, EC 1.1.1.29). Catalysed by glycerate dehydrogenase: RA178_17055.
Succinate <=> Fumarate. Succinate + 2 Ferricytochrome c <=> Fumarate + 2 Ferrocytochrome c (R13137, EC 1.3.2.4). Catalysed by fumarate reductase (cytochrome): fccA (RA178_17680).
Fumarate + Acetoacetate <=> 4-Fumarylacetoacetate. Acetoacetate + Fumarate <=> 4-Fumarylacetoacetate + H2O (R01364, EC 3.7.1.2). Catalysed by fumarylacetoacetate (FAA) hydrolase: RA178_14960.
(S)-Malate <=> Glyoxylate. (S)-Malate + CoA <=> Acetyl-CoA + H2O + Glyoxylate (R00472, EC 2.3.3.9). Catalysed by malate synthase: aceB (RA178_15840).
Pyruvate <=> Phosphoenolpyruvate. ATP + Pyruvate <=> ADP + Phosphoenolpyruvate (R00200, EC 2.7.1.40). Catalysed by pyruvate kinase: pyk (RA178_11860).
Pyruvate <=> Acetyl-CoA. Pyruvate + CoA + NAD+ <=> Acetyl-CoA + CO2 + NADH + H+ (R00209, EC 1.2.1.104). Catalysed by pyruvate dehydrogenase E1 component: aceE (RA178_19810); dihydrolipoyl dehydrogenase: lpdA (RA178_19800); pyruvate dehydrogenase E2 component (dihydrolipoyllysine-residue acetyltransferase): aceF (RA178_19805).
Pyruvate <=> Acetyl-CoA. Acetyl-CoA + Formate <=> CoA + Pyruvate (R00212, EC 2.3.1.54). Catalysed by formate C-acetyltransferase: pflB (RA178_08585).
Succinate semialdehyde <=> Succinate. Succinate semialdehyde + NAD+ + H2O <=> Succinate + NADH + H+ (R00713, EC 1.2.1.16). Catalysed by succinate-semialdehyde dehydrogenase / glutarate-semialdehyde dehydrogenase: RA178_04745, gabD.
Succinate semialdehyde <=> Succinate. Succinate semialdehyde + NADP+ + H2O <=> Succinate + NADPH + H+ (R00714, EC 1.2.1.16, 1.2.1.79). Catalysed by succinate-semialdehyde dehydrogenase / glutarate-semialdehyde dehydrogenase: RA178_04745, gabD.
L-Glutamate <=> L-Glutamine. 2 L-Glutamate + NADP+ <=> L-Glutamine + 2-Oxoglutarate + NADPH + H+ (R00114, EC 1.4.1.13). Catalysed by glutamate synthase (NADPH) large chain: gltB; glutamate synthase (NADPH) small chain: RA178_16265.
L-Glutamate <=> 2-Oxoglutarate. L-Glutamate + NAD+ + H2O <=> 2-Oxoglutarate + Ammonia + NADH + H+ (R00243, EC 1.4.1.2). Catalysed by glutamate dehydrogenase: RA178_10325.
